One subsystem of UWOPS05-227.2 (cdanielmachado/yeast_36_strains), a genome-scale metabolic model of Saccharomyces cerevisiae S288C: 24 reactions and 12 genes.
The model file names no subsystems; reactions are grouped by the subsystem or pathway that their identifiers have in BiGG, VMH, KEGG or MetaCyc, so a group may be only a fragment of its pathway.

1. Myristicoyl CoA desaturase  n C140CoA   n C141CoA, EC 1.14.19.1
   H+ + NADPH + O2 + Tetradecanoyl-CoA (n-C14:0CoA) -> 2 H2O + NADP+ + Tetradecenoyl-CoA (n-C14:1CoA)  (cytosol)

2. Oleoyl CoA desaturase  n C181CoA   n C182CoA
   H+ + NADPH + O2 + Octadecenoyl-CoA (n-C18:1CoA) -> 2 H2O + NADP+ + Octadecynoyl CoA n C182CoA  (cytosol)

3. Fatty acid  CoA ligase  octadecynoate
   ATP + CoA + Octadecadienoate n C182 <-> AMP + Octadecynoyl CoA n C182CoA + Diphosphate  (cytosol)
   Genes: FAA4 or FAA1 or FAA3

4. Fatty acid  CoA ligase  decanoate   peroxisomal, EC 6.2.1.3
   ATP + CoA + Decanoate (n-C10:0) <-> AMP + Decanoyl-CoA (n-C10:0CoA) + Diphosphate  (peroxisome/glyoxysome)
   Genes: FAA2

5. Fatty acid  CoA ligase  dodecanoate   peroxisomal, EC 6.2.1.3
   ATP + CoA + Dodecanoate (n-C12:0) <-> AMP + Dodecanoyl-CoA (n-C12:0CoA) + Diphosphate  (peroxisome/glyoxysome)
   Genes: FAA2

6. Fatty acid  CoA ligase  tetradecanoate   peroxisomal
   ATP + CoA + Tetradecanoate (n-C14:0) <-> AMP + Diphosphate + Tetradecanoyl-CoA (n-C14:0CoA)  (peroxisome/glyoxysome)
   Genes: FAA2

7. Fatty acid  CoA ligase  tetradecenoate   peroxisomal, EC 6.2.1.3
   ATP + CoA + Tetradecenoate (n-C14:1) <-> AMP + Diphosphate + Tetradecenoyl-CoA (n-C14:1CoA)  (peroxisome/glyoxysome)
   Genes: FAA2

8. Fatty acid  CoA ligase  hexadecanoate   peroxisomal, EC 6.2.1.3
   ATP + CoA + Hexadecanoate (n-C16:0) <-> AMP + Palmitoyl-CoA (n-C16:0CoA) + Diphosphate  (peroxisome/glyoxysome)
   Genes: FAA2

9. Fatty acid  CoA ligase  hexadecenoate   peroxisomal
   ATP + CoA + Hexadecenoate (n-C16:1) <-> AMP + Hexadecenoyl-CoA (n-C16:1CoA) + Diphosphate  (peroxisome/glyoxysome)
   Genes: FAA2

10. Fatty acid  CoA ligase  n C240   peroxisomal
   ATP + CoA + Tetracosanoate n C240 <-> AMP + Diphosphate + Tetracosanoyl CoA n C240CoA  (peroxisome/glyoxysome)
   Genes: FAT1

11. Fatty acid  CoA ligase  n C260   peroxisomal
   ATP + CoA + Hexacosanoate n C260 <-> AMP + Hexacosanoyl CoA n C260CoA + Diphosphate  (peroxisome/glyoxysome)
   Genes: FAT1

12. Fatty acid  CoA ligase  octanoate   peroxisomal, EC 6.2.1.3
   ATP + CoA + Octanoate (n-C8:0) <-> AMP + Octanoyl-CoA (n-C8:0CoA) + Diphosphate  (peroxisome/glyoxysome)
   Genes: FAA2

13. Fatty acid synthase  n C141
   Dodecanoate (n-C12:0) + 4 H+ + Malonyl CoA + 3 NADPH + O2 -> CO2 + CoA + 3 H2O + 3 NADP+ + Tetradecenoate (n-C14:1)  (cytosol)
   Genes: ELO1

14. Acetyl CoA ACP transacylase, EC 2.3.1.-, 2.3.1.179, 2.3.1.180
   Acyl carrier protein + Acetyl-CoA <-> Acetyl-ACP + CoA  (mitochondria)
   Genes: ETR1 and HTD2 and ACP1 and CEM1 and MCT1 and OAR1

15. Fatty acyl ACP synthase  n C80ACP   mitochondrial  lumped reaction
   Acetyl-ACP + 9 H+ + 3 Malonyl-[acyl-carrier protein] + 6 NADPH -> 3 Acyl carrier protein + 3 CO2 + 3 H2O + 6 NADP+ + Octanoyl-ACP (n-C8:0ACP)  (mitochondria)
   Genes: ETR1 and HTD2 and ACP1 and CEM1 and MCT1 and OAR1

16. Fatty acyl ACP synthase  n C100ACP   mitochondrial
   3 H+ + Malonyl-[acyl-carrier protein] + 2 NADPH + Octanoyl-ACP (n-C8:0ACP) -> Acyl carrier protein + CO2 + Decanoyl-ACP (n-C10:0ACP) + H2O + 2 NADP+  (mitochondria)
   Genes: ETR1 and HTD2 and ACP1 and CEM1 and MCT1 and OAR1

17. Fatty acyl ACP synthase  n C120ACP   mitochondrial
   Decanoyl-ACP (n-C10:0ACP) + 3 H+ + Malonyl-[acyl-carrier protein] + 2 NADPH -> Acyl carrier protein + CO2 + Dodecanoyl-ACP (n-C12:0ACP) + H2O + 2 NADP+  (mitochondria)
   Genes: ETR1 and HTD2 and ACP1 and CEM1 and MCT1 and OAR1

18. Fatty acyl ACP synthase  n C140ACP   mitochondrial
   Dodecanoyl-ACP (n-C12:0ACP) + 3 H+ + Malonyl-[acyl-carrier protein] + 2 NADPH -> Acyl carrier protein + CO2 + H2O + Myristoyl-ACP (n-C14:0ACP) + 2 NADP+  (mitochondria)
   Genes: ETR1 and HTD2 and ACP1 and CEM1 and MCT1 and OAR1

19. Fatty acyl ACP synthase  n C160ACP   mitochondrial
   3 H+ + Malonyl-[acyl-carrier protein] + Myristoyl-ACP (n-C14:0ACP) + 2 NADPH -> Acyl carrier protein + CO2 + H2O + 2 NADP+ + Palmitoyl-ACP (n-C16:0ACP)  (mitochondria)
   Genes: ETR1 and HTD2 and ACP1 and CEM1 and MCT1 and OAR1

20. Fatty acyl ACP synthase  n C180ACP   mitochondrial
   3 H+ + Malonyl-[acyl-carrier protein] + 2 NADPH + Palmitoyl-ACP (n-C16:0ACP) -> Acyl carrier protein + CO2 + H2O + 2 NADP+ + Octadecanoyl-ACP (n-C18:0ACP)  (mitochondria)
   Genes: ETR1 and HTD2 and ACP1 and CEM1 and MCT1 and OAR1

21. Fatty acyl ACP synthase  n C181ACP   mitochondrial
   4 H+ + Malonyl-[acyl-carrier protein] + 3 NADPH + O2 + Palmitoyl-ACP (n-C16:0ACP) -> Acyl carrier protein + CO2 + 3 H2O + 3 NADP+ + Cis-octadec-11-enoyl-[acyl-carrier protein] (n-C18:1)  (mitochondria)
   Genes: ETR1 and HTD2 and ACP1 and CEM1 and MCT1 and OAR1

22. Fatty acyl ACP synthase  n C182ACP   mitochondrial
   5 H+ + Malonyl-[acyl-carrier protein] + 4 NADPH + 2 O2 + Palmitoyl-ACP (n-C16:0ACP) -> Acyl carrier protein + CO2 + 5 H2O + 4 NADP+ + Octadecynoyl ACP n C182ACP  (mitochondria)
   Genes: ETR1 and HTD2 and ACP1 and CEM1 and MCT1 and OAR1

23. Fatty acyl ACP synthase  n C161ACP   mitochondrial
   4 H+ + Malonyl-[acyl-carrier protein] + Myristoyl-ACP (n-C14:0ACP) + 3 NADPH + O2 -> Acyl carrier protein + CO2 + 3 H2O + Cis-hexadec-9-enoyl-[acyl-carrier protein] (n-C16:1) + 3 NADP+  (mitochondria)
   Genes: ETR1 and HTD2 and ACP1 and CEM1 and MCT1 and OAR1

24. Fatty acyl ACP synthase  n C141ACP   mitochondrial
   Dodecanoyl-ACP (n-C12:0ACP) + 4 H+ + Malonyl-[acyl-carrier protein] + 3 NADPH + O2 -> Acyl carrier protein + CO2 + 3 H2O + 3 NADP+ + Cis-tetradec-7-enoyl-[acyl-carrier protein] (n-C14:1)  (mitochondria)
   Genes: ETR1 and HTD2 and ACP1 and CEM1 and MCT1 and OAR1

Subsystem: Fatty acid biosynthesis